One subsystem of B_wexlerae (DriesClose/Validation-PaRMMoSaHN), a genome-scale metabolic model of an organism or community that the file does not name: 9 reactions and 6 genes.

1. S-Adenosyl-L-methionine:caffeoyl-CoA 3-O-methyltransferase, EC 2.1.1.104
   S-Adenosyl-L-methionine + Caffeoyl-CoA <=> H+ + S-Adenosyl-homocysteine + Feruloyl-CoA  (cytosol)
   Genes: KMAKEL_15110

2. S-adenosyl-L-methionine:caffeoyl-CoA 3-O-methyltransferase, EC 2.1.1.104
   S-Adenosyl-L-methionine + 5-Hydroxyferuloyl-CoA <=> 2 H+ + S-Adenosyl-homocysteine + Sinapoyl-CoA  (cytosol)
   Genes: KMAKEL_15110

3. Ferulate:CoA ligase (AMP-forming), EC 6.2.1.34
   ATP + CoA + Ferulate => PPi + H+ + AMP + Feruloyl-CoA  (cytosol)
   Genes: KMAKEL_13825

4. coniferyl alcohol:NADP+ oxidoreductase, EC 1.1.1.195
   NADP + Coniferol <=> H+ + NADPH + Ferulaldehyde  (cytosol)
   Genes: KMAKEL_02405 or KMAKEL_11665 or KMAKEL_13690 or KMAKEL_18440

5. cinnamyl-alcohol:NADP+ oxidoreductase, EC 1.1.1.195
   H+ + NADPH + Cinnamaldehyde <=> NADP + Styrylcarbinol  (cytosol)
   Genes: KMAKEL_02405 or KMAKEL_11665 or KMAKEL_13690 or KMAKEL_18440

6. Sinapyl alcohol:NADP+ oxidoreductase, EC 1.1.1.195
   H+ + NADPH + Sinapaldehyde <=> NADP + Sinapyl alcohol  (cytosol)
   Genes: KMAKEL_02405 or KMAKEL_11665 or KMAKEL_13690 or KMAKEL_18440

7. 4-Coumaryl alcohol:NADP+ oxidoreductase, EC 1.1.1.195
   H+ + NADPH + p-Coumaraldehyde <=> NADP + p-Coumaryl alcohol  (cytosol)
   Genes: KMAKEL_02405 or KMAKEL_11665 or KMAKEL_13690 or KMAKEL_18440

8. cinnamyl-alcohol:NADP+ oxidoreductase, EC 1.1.1.195
   H+ + NADPH + 5-Hydroxyconiferaldehyde <=> NADP + 5-Hydroxyconiferyl alcohol  (cytosol)
   Genes: KMAKEL_02405 or KMAKEL_11665 or KMAKEL_13690 or KMAKEL_18440

9. cinnamyl-alcohol:NADP+ oxidoreductase, EC 1.1.1.195
   H+ + NADPH + Caffeyl aldehyde <=> NADP + Caffeyl alcohol  (cytosol)
   Genes: KMAKEL_02405 or KMAKEL_11665 or KMAKEL_13690 or KMAKEL_18440

Genes: KMAKEL_15110, KMAKEL_13825, KMAKEL_02405, KMAKEL_11665, KMAKEL_13690, KMAKEL_18440

Subsystem: phenylpropanoid biosynthesis